1496.2543.PATRIC.KEGGprot.bhi (csbl/cdifficile_diet_interactions): Fatty Acid Degradation
Organism: an organism or community that the file does not name
8 reactions and 17 genes.
The model file names no subsystems; reactions are grouped by the subsystem or pathway that their identifiers have in BiGG, VMH, KEGG or MetaCyc, so a group may be only a fragment of its pathway.
Identifiers like nth:Nther_1881 are KEGG genes, often of other species, which seem to stand in for this genome's matching genes.

1. Butanoyl-CoA:oxygen 2-oxidoreductase (rxn31412_c), EC 1.3.3.6, 1.3.8.1, 1.3.99.-
   FAD + Butyryl-CoA <-> Crotonyl-CoA + FADH2  (cytosol)
   Genes: nth:Nther_1881 or ctc:CTC_01387 or acac:EYQ97_00785 or psyt:DSAG12_01122 or cdc:CD196_0931 or fnu:FN1424

2. Probable Enoyl-Coa Hydratase/Isomerase (rxn34630_c), EC 4.2.1.-, 4.2.1.17, 4.2.1.55
   H2O + Crotonyl-CoA <-> (S)-3-Hydroxybutyryl-CoA  (cytosol)
   Genes: cdc:CD196_0934 or pdc:CDIF630_00919

3. Acetyl-Coa C-Acyltransferase, Putative / 3-Ketoacyl-Coa Thiolase, Putative (rxn31210_c), EC 2.3.1.9
   2 Acetyl-CoA <-> Acetoacetyl-CoA + CoA  (cytosol)
   Genes: cdc:CD196_2517 or cdf:CD630_10590 or cdc:CD196_2758

4. primary_alcohol:NAD+ oxidoreductase (rxn05871_c), EC 1.1.1.1, 1.1.1.71
   1-Alcohol + NAD <-> NADH + H+ + RCHO  (cytosol)
   Genes: pfu:PF0075 or cdc:CD196_2753 or cdc:CD196_0353 or toc:Toce_0214 or pdc:CDIF630_03291

5. Aldehyde:NAD+ oxidoreductase (rxn15053_c), EC 1.2.1.3, 1.2.1.5
   H2O + NAD + RCHO <-> Fatty acid + NADH + 2 H+  (cytosol)
   Genes: cdc:CD196_2070

6. Lauroyl-CoA:(acceptor) 2,3-oxidoreductase (rxn31441_c), EC 1.3.3.6, 1.3.99.-, 1.3.99.13
   (2E)-Dodecenoyl-CoA + FADH2 -> Lauroyl-CoA + FAD  (cytosol)
   Genes: psyt:DSAG12_01122

7. Octanoyl-CoA:oxygen 2-oxidoreductase (rxn31439_c), EC 1.3.3.6, 1.3.99.-, 1.3.99.13
   (2E)-Octenoyl-CoA + FADH2 -> Octanoyl-CoA + FAD  (cytosol)
   Genes: psyt:DSAG12_01122

8. Decanoyl-CoA:(acceptor) 2,3-oxidoreductase (rxn31451_c), EC 1.3.3.6, 1.3.99.-, 1.3.99.13
   (2E)-Decenoyl-CoA + FADH2 -> Decanoyl-CoA + FAD  (cytosol)
   Genes: psyt:DSAG12_01122